Purine catabolism in Homo sapiens
Subsystem of Recon3D_copy (cdanielmachado/fluxbound), a genome-scale metabolic model of Homo sapiens. It holds 19 reactions and 20 genes.
The model file names no subsystems; reactions are grouped by the subsystem or pathway that their identifiers have in BiGG, VMH, KEGG or MetaCyc, so a group may be only a fragment of its pathway.

1. Pyrophosphate phosphohydrolase EC:3.6.1.1 (r0009)
   H2O + Diphosphate -> H+ + 2 Phosphate  (peroxisome/glyoxysome)
   Genes: LHPP or PPA2 or PPA1

2. ITP Diphosphohydrolase (ITPH2)
   H2O + ITP <-> H+ + IDP + Phosphate  (extracellular space)
   Genes: ENTPD1 or ENTPD3 or ENTPD8

3. Mitochondrial Carrier (MC) TCDB:2.A.29.20.1 (r0812)
   AMP [peroxisome/glyoxysome] + ATP [cytosol] <-> AMP [cytosol] + ATP [peroxisome/glyoxysome]
   Genes: SLC25A17

4. Postulated Transport Reaction (r0859)
   ADP [lysosome] + ATP [cytosol] -> ADP [cytosol] + ATP [lysosome]

5. RE2605C
   Urate Radical + L-Ascorbate -> Monodehydroascorbate + Urate  (cytosol)

6. Peroxidase (RE2888C_1)
   Hydrogen peroxide + Urate <-> Alloxan + 2 H+ + Urea  (cytosol)
   Genes: TPO or PRDX6

7. HMR 6607 (HMR_6607)
   Urate Radical + H2O <-> Hydroxide ion + Urate  (cytosol)

8. Urate:Oxygen Oxidoreductase (HMR_6611)
   H2O + O2 + Urate <-> 5-Hydroxyisourate + Hydrogen peroxide  (cytosol)

9. RE3352C
   5-Hydroxyisourate + H2O <-> Allantoin + CO2  (cytosol)

10. Xanthine oxidase (XAO2x), EC 1.17.3.2
   H2O + Hypoxanthine + O2 -> Hydrogen peroxide + Xanthine  (peroxisome/glyoxysome)
   Genes: XDH

11. Xanthine  oxidase,peroxisomal (XAOx), EC 1.17.3.2
   H2O + O2 + Xanthine -> Hydrogen peroxide + Urate  (peroxisome/glyoxysome)
   Genes: XDH

12. Xanthine dehydrogenase, peroxisomal (XANDp), EC 1.17.1.4
   H2O + Nicotinamide adenine dinucleotide + Xanthine -> H+ + Nicotinamide adenine dinucleotide - reduced + Urate  (peroxisome/glyoxysome)
   Genes: XDH

13. Adenosine 5-monophosphate phosphohydrolase Purine metabolism EC:3.1.3.5 (r0047)
   AMP + H2O -> Adenosine + Phosphate  (mitochondria)
   Genes: NT5C2 or NT5C1A or NT5C3A or NT5C or NT5E or NT5C1B or NT5M or NT5C1B-RDH14

14. AMP:pyrophosphate phosphoribosyltransferase Purine metabolism EC:2.4.2.7 (r0051), EC 2.4.2.8
   AMP + Diphosphate <-> Adenine + 5-Phospho-alpha-D-ribose 1-diphosphate  (extracellular space)
   Genes: HPRT1 and APRT

15. Facilitated diffusion (r0809)
   Adenosine [cytosol] + Inosine [extracellular space] <-> Adenosine [extracellular space] + Inosine [cytosol]

16. Xanthine oxidase (hypoxanthine) (XAO2), EC 1.17.3.2
   H2O + Hypoxanthine + O2 -> Hydrogen peroxide + Xanthine  (cytosol)
   Genes: XDH

17. Xanthine  oxidase (XAO), EC 1.17.3.2
   H2O + O2 + Xanthine -> Hydrogen peroxide + Urate  (cytosol)
   Genes: XDH

18. Facilitated diffusion (r0853)
   ATP [cytosol] + Phosphate [mitochondria] -> ATP [mitochondria] + Phosphate [cytosol]

19. Utilized transport (r0860), EC 2.7.4.6
   ADP [cytosol] + ATP [peroxisome/glyoxysome] <-> ADP [peroxisome/glyoxysome] + ATP [cytosol]